D-glucarate degradation II in an organism or community that the file does not name
Subsystem of bin_169 (David-Lee86/min-com-choc), a genome-scale metabolic model of an organism or community that the file does not name. It holds 3 reactions and 2 genes.

reaction | equation | compartment | EC | gene rule | PMID
GLUCARDEHYDRA-RXN: D-Glucarate hydro-lyase | D-glucarate -> 5-dehydro-4-deoxy-D-glucarate + H2O | cytosol | - | (bin_169_contig9_15979_17325_+) or (bin_169_contig9_17336_18667_+) | -
4.2.1.41-RXN: 5-Dehydro-4-deoxy-D-glucarate hydro-lyase (decarboxylating) | H+ + 5-dehydro-4-deoxy-D-glucarate -> CO2 + H2O + 2,5-dioxopentanoate | cytosol | - | - | -
25-DIOXOVALERATE-DEHYDROGENASE-RXN: 2,5-dioxopentanoate:NADP+ 5-oxidoreductase | 2,5-dioxopentanoate + H2O + NADP+ -> 2-oxoglutarate + NADPH + 2 H+ | cytosol | - | - | -

Genes: bin_169_contig9_15979_17325_+, bin_169_contig9_17336_18667_+